Cardiolipin Biosynthesis CL(13:0/a-17:0/18:0/21:0) (SMP0271138)

Organism: Mus musculus
Category: Metabolite Pathway / Metabolic

Description
Cardiolipin (CL) is an important component of the inner mitochondrial membrane where it constitutes about 20% of the total lipid composition. It is essential for the optimal function of numerous enzymes that are involved in mitochondrial energy metabolism (Wikipedia). Cardiolipin biosynthesis occurs mainly in the mitochondria, but there also exists an alternative synthesis route for CDP-diacylglycerol that takes place in the endoplasmic reticulum. This second route may supplement this pathway. All membrane-localized enzymes are coloured dark green in the image. First, dihydroxyacetone phosphate (or glycerone phosphate) from glycolysis is used by the cytosolic enzyme glycerol-3-phosphate dehydrogenase [NAD(+)] to synthesize sn-glycerol 3-phosphate. Second, the mitochondrial outer membrane enzyme glycerol-3-phosphate acyltransferase esterifies an acyl-group to the sn-1 position of sn-glycerol 3-phosphate to form 1-acyl-sn-glycerol 3-phosphate (lysophosphatidic acid or LPA). Third, the enzyme 1-acyl-sn-glycerol-3-phosphate acyltransferase converts LPA into phosphatidic acid (PA or 1,2-diacyl-sn-glycerol 3-phosphate) by esterifying an acyl-group to the sn-2 position of the glycerol backbone. PA is then transferred to the inner mitochondrial membrane to continue cardiolipin synthesis. Fourth, magnesium-dependent phosphatidate cytidylyltransferase catalyzes the conversion of PA into CDP-diacylglycerol. Fifth, CDP-diacylglycerol--glycerol-3-phosphate 3-phosphatidyltransferase synthesizes phosphatidylglycerophosphate (PGP). Sixth, phosphatidylglycerophosphatase and protein-tyrosine phosphatase dephosphorylates PGP to form phosphatidylglycerol (PG). Last, cardiolipin synthase catalyzes the synthesis of cardiolipin by transferring a phosphatidyl group from a second CDP-diacylglycerol to PG. It requires a divalent metal cation cofactor.

References
PMID 3027100, PMID 3755721, PMID 3015943, PMID 1721057, PMID 16682971, PMID 16141072